Model Exported from COBRA Toolbox (emilpaulitz/PCM): MetaCyc:photorespiration III
Organism: an organism or community that the file does not name
7 reactions and 7 genes.

- NADH + Hydroxypyruvate + 0.44804 prot_standard → Glycerate + NAD+ in the chloroplast. D-glycerate:NAD+ 2-oxidoreductase (EC 1.1.1.26, 1.1.1.29, 1.1.1.81), no gene assigned. Rhea 17905, 17906; KEGG R01388; MetaNetX MNXR100325. Imported from aragem model, gpr from Uniprot
- Adenosine 5-triphosphate + Glycerate + 0.335361 prot_G00179 → Adenosine 5-diphosphate + H+, proton + 3-Phosphoglycerate in the chloroplast. GCEA kinase (EC 2.7.1.31), encoded by ATAre_6_1G71810. Rhea 23516, 23517; KEGG R01514; MetaNetX MNXR100328.
- O2, oxygen + Ribulose 1,5-bisphosphate + 3 rubisco carboxylation/oxygenation constraint + 1.14905 prot_G00291 + 3.58774 prot_O03042 → 2 H+, proton + 3-Phosphoglycerate + 2-Phosphoglycolate in the chloroplast. RuBisCO (EC 4.1.1.39), encoded by AtCg00490 and ATAre_6_1G59230. Rhea 36631, 36632; KEGG R03140; MetaNetX MNXR191183.
- H2O, water + 2-Phosphoglycolate + 0.0315868 prot_G01417 → Orthophosphate + Glycolate in the chloroplast. 2-phosphoglycolate phosphohydrolase (EC 3.1.3.18), encoded by ATAre_6_5G36350. Rhea 14369, 14370; KEGG R01334; MetaNetX MNXR102543.
- O2, oxygen + Ribulose 1,5-bisphosphate + 3 rubisco carboxylation/oxygenation constraint + 1.15244 prot_G01378 + 3.58774 prot_O03042 → 2 H+, proton + 3-Phosphoglycerate + 2-Phosphoglycolate in the chloroplast. RuBisCO (EC 4.1.1.39), encoded by AtCg00490 and ATAre_6_5G37670. Rhea 36631, 36632; KEGG R03140; MetaNetX MNXR191183.
- O2, oxygen + Ribulose 1,5-bisphosphate + 3 rubisco carboxylation/oxygenation constraint + 1.15461 prot_G01347 + 3.58774 prot_O03042 → 2 H+, proton + 3-Phosphoglycerate + 2-Phosphoglycolate in the chloroplast. RuBisCO (EC 4.1.1.39), encoded by AtCg00490 and ATAre_6_5G37680. Rhea 36631, 36632; KEGG R03140; MetaNetX MNXR191183.
- O2, oxygen + Ribulose 1,5-bisphosphate + 3 rubisco carboxylation/oxygenation constraint + 1.15129 prot_G01254 + 3.58774 prot_O03042 → 2 H+, proton + 3-Phosphoglycerate + 2-Phosphoglycolate in the chloroplast. RuBisCO (EC 4.1.1.39), encoded by AtCg00490 and ATAre_6_5G37690. Rhea 36631, 36632; KEGG R03140; MetaNetX MNXR191183.